Transport, Outer Membrane in Achromobacter xylosoxidans
Subsystem of Achromobacter xylosoxidans GCA_036527295.1 (cristalzucsd/Achromobacter_xylosoxidans), a genome-scale metabolic model of Achromobacter xylosoxidans. It holds 27 reactions and 13 genes.
The model file names no subsystems; reactions are grouped by the subsystem or pathway that their identifiers have in BiGG, VMH, KEGG or MetaCyc, so a group may be only a fragment of its pathway.

- Inosine [extracellular] <=> Inosine [periplasm]. Inosine transport via diffusion (extracellular to periplasm), encoded by G_MEE9941431__46__1 [MEE9941431.1]. MetaNetX MNXR100849.
- H+ [periplasm] + Coprogen [extracellular] => H+ [cytoplasm] + Coprogen [periplasm]. Coprogen transport via ton system (extracellular), encoded by G_MEE9937933__46__1 [MEE9937933.1] and G_MEE9938855__46__1 [MEE9938855.1]. MetaNetX MNXR96875.
- H+ [periplasm] + Fe(III)dicitrate [extracellular] => H+ [cytoplasm] + Fe(III)dicitrate [periplasm]. Ferric-dicitrate transport via ton system (extracellular), encoded by G_MEE9937933__46__1 [MEE9937933.1]. MetaNetX MNXR99509.
- Dodecanoate (n-C12:0) [extracellular] => Dodecanoate (n-C12:0) [periplasm]. Fatty acid (dodecanoate) transport via facilitated irreversible diffusion (extracellular to periplasm), encoded by G_MEE9941146__46__1 [MEE9941146.1]. MetaNetX MNXR97211.
- Tetradecanoate (n-C14:0) [extracellular] => Tetradecanoate (n-C14:0) [periplasm]. Tetradecanoate transport via facilitated irreversible diffusion (extracellular to periplasm), encoded by G_MEE9941146__46__1 [MEE9941146.1]. MetaNetX MNXR99092.
- Hexadecanoate (n-C16:0) [extracellular] => Hexadecanoate (n-C16:0) [periplasm]. Hexadecanoate transport via facilitated irreversible diffusion (extracellular to periplasm), encoded by G_MEE9941146__46__1 [MEE9941146.1]. Rhea 45257, 45256; MetaNetX MNXR99101.
- Octadecanoate (n-C18:0) [extracellular] => Octadecanoate (n-C18:0) [periplasm]. Octadecanoate transport via facilitated irreversible diffusion (extracellular to periplasm), encoded by G_MEE9941146__46__1 [MEE9941146.1]. Rhea 39807, 39808; MetaNetX MNXR99109.
- Octadecenoate (n-C18:1) [extracellular] => Octadecenoate (n-C18:1) [periplasm]. Octadecenoate (n-C18:1) transport via facilitated irreversible diffusion (extracellular to periplasm), encoded by G_MEE9941146__46__1 [MEE9941146.1]. Rhea 33658, 33655; MetaNetX MNXR99110.
- Tetradecenoate (n-C14:1) [extracellular] => Tetradecenoate (n-C14:1) [periplasm]. Tetradecenoate transport via facilitated irreversible diffusion (extracellular to periplasm), encoded by G_MEE9941146__46__1 [MEE9941146.1]. MetaNetX MNXR99096.
- Hexadecenoate (n-C16:1) [extracellular] => Hexadecenoate (n-C16:1) [periplasm]. Hexadecenoate transport via facilitated irreversible diffusion (extracellular to periplasm), encoded by G_MEE9941146__46__1 [MEE9941146.1]. MetaNetX MNXR99102.
- H+ [periplasm] + Ferric 2,3-dihydroxybenzoylserine [extracellular] => H+ [cytoplasm] + Ferric 2,3-dihydroxybenzoylserine [periplasm]. Ferric 2,3-dihydroxybenzoylserine transport via ton system (extracellular), encoded by (G_MEE9938397__46__1 [MEE9938397.1] and G_MEE9938855__46__1 [MEE9938855.1]) or (G_MEE9938855__46__1 [MEE9938855.1] and G_MEE9937440__46__1 [MEE9937440.1]). MetaNetX MNXR99512.
- H+ [periplasm] + Cob(I)alamin [extracellular] => H+ [cytoplasm] + Cob(I)alamin [periplasm]. Cob(1)alamin transport via ton system (extermal), encoded by G_MEE9937933__46__1 [MEE9937933.1] and G_MEE9938855__46__1 [MEE9938855.1]. MetaNetX MNXR96472.
- H+ [periplasm] + Cobinamide [extracellular] => H+ [cytoplasm] + Cobinamide [periplasm]. Cobinamide transport via ton system (extermal), encoded by G_MEE9937933__46__1 [MEE9937933.1] and G_MEE9938855__46__1 [MEE9938855.1]. MetaNetX MNXR96468.
- 1-O-methyl-Beta-D-glucuronate [extracellular] <=> 1-O-methyl-Beta-D-glucuronate [periplasm]. 1-O-methyl-Beta-D-glucuronate via diffusion (extracellular), no gene assigned.
- Adenosylcobalamin [extracellular] + H+ [periplasm] => H+ [cytoplasm] + Adenosylcobalamin [periplasm]. Adenosylcobalimin transport via ton system (extermal), encoded by G_MEE9937933__46__1 [MEE9937933.1] and G_MEE9938855__46__1 [MEE9938855.1]. MetaNetX MNXR95472.
- D-Glucose [extracellular] <=> D-Glucose [periplasm]. Glucose transport via diffusion (extracellular to periplasm), no gene assigned. MetaNetX MNXR100188.
- H+ [periplasm] + Chloramphenicol [periplasm] => H+ [cytoplasm] + Chloramphenicol [extracellular]. Chloramphenicol transport via TolC system, encoded by G_MEE9939378__46__1 [MEE9939378.1] and G_MEE9937598__46__1 [MEE9937598.1] and G_MEE9939379__46__1 [MEE9939379.1]. MetaNetX MNXR96809.
- Fusidic acid [periplasm] + H+ [periplasm] => H+ [cytoplasm] + Fusidic acid [extracellular]. Fusidic acid transport via TolC system, encoded by G_MEE9939378__46__1 [MEE9939378.1] and G_MEE9937598__46__1 [MEE9937598.1] and G_MEE9939379__46__1 [MEE9939379.1]. MetaNetX MNXR99718.
- H+ [periplasm] + Minocycline [periplasm] => H+ [cytoplasm] + Minocycline [extracellular]. Minocycline transport via TolC system, encoded by G_MEE9939378__46__1 [MEE9939378.1] and G_MEE9937598__46__1 [MEE9937598.1] and G_MEE9939379__46__1 [MEE9939379.1]. MetaNetX MNXR101583.
- H+ [periplasm] + Doxorubicin [periplasm] => H+ [cytoplasm] + Doxorubicin [extracellular]. Doxorubicin transport via TolC system, encoded by G_MEE9939378__46__1 [MEE9939378.1] and G_MEE9937598__46__1 [MEE9937598.1] and G_MEE9939379__46__1 [MEE9939379.1]. MetaNetX MNXR97761.
- H+ [periplasm] + Tetracycline [periplasm] => H+ [cytoplasm] + Tetracycline [extracellular]. Tetracycline transport via TolC system, encoded by G_MEE9939378__46__1 [MEE9939378.1] and G_MEE9937598__46__1 [MEE9937598.1] and G_MEE9939379__46__1 [MEE9939379.1]. MetaNetX MNXR104977.
- Fe-enterobactin [extracellular] + H+ [periplasm] => H+ [cytoplasm] + Fe-enterobactin [periplasm]. Fe-enterobactin transport via ton system (extracellular), encoded by G_MEE9940562__46__1 [MEE9940562.1] and G_MEE9937933__46__1 [MEE9937933.1] and G_MEE9938855__46__1 [MEE9938855.1]. MetaNetX MNXR99549.
- H+ [extracellular] + Cu+ [cytoplasm] => H+ [cytoplasm] + Cu+ [extracellular]. Copper transport out via proton antiport, encoded by G_MEE9942580__46__1 [MEE9942580.1] and G_MEE9937315__46__1 [MEE9937315.1] and G_MEE9938368__46__1 [MEE9938368.1]. MetaNetX MNXR96953.
- Rifampin [extracellular] <=> Rifampin [periplasm]. Rifampin transport via diffusion (extracellular to periplasm), spontaneous (no gene). Rhea 35234, 35231; MetaNetX MNXR104014.
- H+ [periplasm] + Rifampin [periplasm] => H+ [cytoplasm] + Rifampin [extracellular]. Rifampin transport via TolC system, encoded by G_MEE9939378__46__1 [MEE9939378.1] and G_MEE9937598__46__1 [MEE9937598.1] and G_MEE9939379__46__1 [MEE9939379.1]. MetaNetX MNXR104015.
- Novobiocin [extracellular] <=> Novobiocin [periplasm]. Novobiocin transport via diffusion (extracellular to periplasm), spontaneous (no gene). Rhea 35178, 35176; MetaNetX MNXR102008.
- Novobiocin [periplasm] + H+ [periplasm] => Novobiocin [extracellular] + H+ [cytoplasm]. Novobiocin transport via TolC system, encoded by G_MEE9939378__46__1 [MEE9939378.1] and G_MEE9937598__46__1 [MEE9937598.1] and G_MEE9939379__46__1 [MEE9939379.1]. MetaNetX MNXR102009.